BR_LR (itsamit/BovineGut): sophoraflavanone G biosynthesis
Organism: an organism or community that the file does not name
3 reactions and 3 genes.
The model file names no subsystems; reactions are grouped by the subsystem or pathway that their identifiers have in BiGG, VMH, KEGG or MetaCyc, so a group may be only a fragment of its pathway.

1. dimethylallyl-diphosphate:leachianone-G 2''-dimethylallyltransferase, EC 2.5.1.71
   Leachianone G + DMAPP <=> Sophoraflavanone G + PPi + H+  (c0br)
   Genes: fig|6666666.1104739.peg.504

2. dimethylallyl-diphosphate:naringenin 8-dimethylallyltransferase, EC 2.5.1.70
   Naringenin + DMAPP <=> Flavaprenin + PPi + H+  (c0br)
   Genes: fig|6666666.1104739.peg.889

3. dimethylallyl-diphosphate:leachianone-G 2''-dimethylallyltransferase, EC 2.5.1.71
   Leachianone G + DMAPP <=> Sophoraflavanone G + PPi + H+  (c0lr)
   Genes: fig|6666666.1104740.peg.2206

Genes: fig|6666666.1104739.peg.504, fig|6666666.1104739.peg.889, fig|6666666.1104740.peg.2206